A KEGG organism pathway
Organism: Escherichia coli KO11FL (Prokaryotes > Bacteria > Enterobacteria > Escherichia) (part 1 of 3)
Derived from the reference map by orthology, which does not show that the pathway is active here.

## Reaction sequence 1
Step 1: L-Glutamate <=> L-Glutamyl-tRNA(Glu). tRNA(Glu) + L-Glutamate + ATP <=> L-Glutamyl-tRNA(Glu) + Diphosphate + AMP (R05578, EC 6.1.1.17). Catalysed by glutamyl-tRNA synthetase: gltX (KO11_10780).
Step 2: L-Glutamyl-tRNA(Glu) <=> (S)-4-Amino-5-oxopentanoate. L-Glutamyl-tRNA(Glu) + NADPH + H+ <=> (S)-4-Amino-5-oxopentanoate + tRNA(Glu) + NADP+ (R04109, EC 1.2.1.70). Catalysed by glutamyl-tRNA reductase: hemA (KO11_16770).
Step 3: (S)-4-Amino-5-oxopentanoate <=> 5-Aminolevulinate. 5-Aminolevulinate <=> (S)-4-Amino-5-oxopentanoate (R02272, EC 5.4.3.8). Catalysed by glutamate-1-semialdehyde 2,1-aminomutase: hemL (KO11_00750).
Step 4: 5-Aminolevulinate <=> Porphobilinogen. 2 5-Aminolevulinate <=> Porphobilinogen + 2 H2O (R00036, EC 4.2.1.24). Catalysed by porphobilinogen synthase: hemB (KO11_21750).
Step 5: Porphobilinogen <=> Hydroxymethylbilane. 4 Porphobilinogen + H2O <=> Hydroxymethylbilane + 4 Ammonia (R00084, EC 2.5.1.61). Catalysed by hydroxymethylbilane synthase: hemC (KO11_04020).
Step 6: Hydroxymethylbilane <=> Uroporphyrinogen III. Hydroxymethylbilane <=> Uroporphyrinogen III + H2O (R03165, EC 4.2.1.75). Catalysed by uroporphyrinogen-III synthase: hemD (KO11_04015).
Step 7: Uroporphyrinogen III <=> Coproporphyrinogen III. Uroporphyrinogen III <=> Coproporphyrinogen III + 4 CO2 (R03197, EC 4.1.1.37). Catalysed by uroporphyrinogen decarboxylase: hemE (KO11_02385).
Step 8: Coproporphyrinogen III <=> Protoporphyrinogen IX. Coproporphyrinogen III + Oxygen <=> Protoporphyrinogen IX + 2 CO2 + 2 H2O (R03220, EC 1.3.3.3). Catalysed by coproporphyrinogen III oxidase: hemF (KO11_10635). Alternatively: Coproporphyrinogen III + 2 S-Adenosyl-L-methionine <=> Protoporphyrinogen IX + 2 CO2 + 2 L-Methionine + 2 5'-Deoxyadenosine (R06895, EC 1.3.98.3). Catalysed by oxygen-independent coproporphyrinogen III oxidase: hemN (KO11_04330).
Step 9: Protoporphyrinogen IX <=> Protoporphyrin. Protoporphyrinogen IX + 3 Quinone <=> Protoporphyrin + 3 Hydroquinone (R09489, EC 1.3.5.3). Catalysed by menaquinone-dependent protoporphyrinogen oxidase: hemG (KO11_04260).
Step 10: Protoporphyrin <=> Heme. Protoporphyrin + Fe2+ <=> Heme + 2 H+ (R00310, EC 4.98.1.1). Catalysed by protoporphyrin/coproporphyrin ferrochelatase: hemH (KO11_21205).

## Reaction sequence 2
Step 1: Pyruvate <=> (S)-2-Acetolactate. (S)-2-Acetolactate + CO2 <=> 2 Pyruvate (R00226, EC 2.2.1.6). Catalysed by acetolactate synthase I/II/III large subunit: ilvI (KO11_00375), ilvB (KO11_03385), ilvG (KO11_03850); acetolactate synthase I/III small subunit: ilvH (KO11_00380), ilvN (KO11_03380); acetolactate synthase II small subunit: ilvM (KO11_03855).
Step 2: (S)-2-Acetolactate <=> 3-Hydroxy-3-methyl-2-oxobutanoic acid (R05071, EC 1.1.1.86). Catalysed by ketol-acid reductoisomerase: ilvC (KO11_03880).
Step 3: 3-Hydroxy-3-methyl-2-oxobutanoic acid <=> (R)-2,3-Dihydroxy-3-methylbutanoate. (R)-2,3-Dihydroxy-3-methylbutanoate + NADP+ <=> 3-Hydroxy-3-methyl-2-oxobutanoic acid + NADPH + H+ (R04440, EC 1.1.1.86). Catalysed by ketol-acid reductoisomerase: ilvC.
Alternative to steps 2-3: (S)-2-Acetolactate => (R)-2,3-Dihydroxy-3-methylbutanoate. (R)-2,3-Dihydroxy-3-methylbutanoate + NADP+ <=> (S)-2-Acetolactate + NADPH + H+ (R04439, EC 1.1.1.86). Catalysed by ketol-acid reductoisomerase: ilvC.
Step 4: (R)-2,3-Dihydroxy-3-methylbutanoate <=> 3-Methyl-2-oxobutanoic acid. (R)-2,3-Dihydroxy-3-methylbutanoate <=> 3-Methyl-2-oxobutanoic acid + H2O (R04441, EC 4.2.1.9). Catalysed by dihydroxy-acid dehydratase: ilvD (KO11_03865).
Step 5: 3-Methyl-2-oxobutanoic acid <=> L-Valine. L-Valine + 2-Oxoglutarate <=> 3-Methyl-2-oxobutanoic acid + L-Glutamate (R01214, EC 2.6.1.42). Catalysed by branched-chain amino acid aminotransferase: ilvE (KO11_03860).
Step 6: New starting compound: 2-Oxobutanoate <=> (S)-2-Aceto-2-hydroxybutanoate. Pyruvate + 2-Oxobutanoate <=> (S)-2-Aceto-2-hydroxybutanoate + CO2 (R08648, EC 2.2.1.6). Catalysed by acetolactate synthase I/II/III large subunit: ilvI, ilvB, ilvG; acetolactate synthase I/III small subunit: ilvH, ilvN; acetolactate synthase II small subunit: ilvM.
Step 7: (S)-2-Aceto-2-hydroxybutanoate <=> (R)-3-Hydroxy-3-methyl-2-oxopentanoate (R05069, EC 1.1.1.86). Catalysed by ketol-acid reductoisomerase: ilvC.
Step 8: (R)-3-Hydroxy-3-methyl-2-oxopentanoate <=> (R)-2,3-Dihydroxy-3-methylpentanoate. (R)-2,3-Dihydroxy-3-methylpentanoate + NADP+ <=> (R)-3-Hydroxy-3-methyl-2-oxopentanoate + NADPH + H+ (R05068, EC 1.1.1.86). Catalysed by ketol-acid reductoisomerase: ilvC.
Step 9: (R)-2,3-Dihydroxy-3-methylpentanoate <=> (S)-3-Methyl-2-oxopentanoic acid. (R)-2,3-Dihydroxy-3-methylpentanoate <=> (S)-3-Methyl-2-oxopentanoic acid + H2O (R05070, EC 4.2.1.9). Catalysed by dihydroxy-acid dehydratase: ilvD.
Step 10: (S)-3-Methyl-2-oxopentanoic acid <=> L-Isoleucine. L-Isoleucine + 2-Oxoglutarate <=> (S)-3-Methyl-2-oxopentanoic acid + L-Glutamate (R02199, EC 2.6.1.42). Catalysed by branched-chain amino acid aminotransferase: ilvE.

## Reaction sequence 3
Step 1: 5-Phospho-alpha-D-ribose 1-diphosphate <=> 1-(5-Phospho-D-ribosyl)-ATP. 1-(5-Phospho-D-ribosyl)-ATP + Diphosphate <=> ATP + 5-Phospho-alpha-D-ribose 1-diphosphate (R01071, EC 2.4.2.17). Catalysed by ATP phosphoribosyltransferase: hisG (KO11_12700).
Step 2: 1-(5-Phospho-D-ribosyl)-ATP <=> Phosphoribosyl-AMP. 1-(5-Phospho-D-ribosyl)-ATP + H2O <=> Phosphoribosyl-AMP + Diphosphate (R04035, EC 3.6.1.31). Catalysed by phosphoribosyl-AMP cyclohydrolase / phosphoribosyl-ATP pyrophosphohydrolase: hisI (KO11_12665).
Step 3: Phosphoribosyl-AMP <=> 5-(5-Phospho-D-ribosylaminoformimino)-1-(5-phosphoribosyl)-imidazole-4-carboxamide. Phosphoribosyl-AMP + H2O <=> 5-(5-Phospho-D-ribosylaminoformimino)-1-(5-phosphoribosyl)-imidazole-4-carboxamide (R04037, EC 3.5.4.19). Catalysed by phosphoribosyl-AMP cyclohydrolase / phosphoribosyl-ATP pyrophosphohydrolase: hisI.
Step 4: 5-(5-Phospho-D-ribosylaminoformimino)-1-(5-phosphoribosyl)-imidazole-4-carboxamide <=> N-(5'-Phospho-D-1'-ribulosylformimino)-5-amino-1-(5''-phospho-D-ribosyl)-4-imidazolecarboxamide (R04640, EC 5.3.1.16). Catalysed by phosphoribosylformimino-5-aminoimidazole carboxamide ribotide isomerase: hisA (KO11_12675).
Step 5: N-(5'-Phospho-D-1'-ribulosylformimino)-5-amino-1-(5''-phospho-D-ribosyl)-4-imidazolecarboxamide <=> D-erythro-1-(Imidazol-4-yl)glycerol 3-phosphate. N-(5'-Phospho-D-1'-ribulosylformimino)-5-amino-1-(5''-phospho-D-ribosyl)-4-imidazolecarboxamide + L-Glutamine <=> D-erythro-1-(Imidazol-4-yl)glycerol 3-phosphate + 1-(5'-Phosphoribosyl)-5-amino-4-imidazolecarboxamide + L-Glutamate (R04558, EC 4.3.2.10). Catalysed by imidazole glycerol-phosphate synthase subunit HisF: hisF (KO11_12670); imidazole glycerol-phosphate synthase subunit HisH: hisH (KO11_12680).
Step 6: D-erythro-1-(Imidazol-4-yl)glycerol 3-phosphate <=> 3-(Imidazol-4-yl)-2-oxopropyl phosphate. D-erythro-1-(Imidazol-4-yl)glycerol 3-phosphate <=> 3-(Imidazol-4-yl)-2-oxopropyl phosphate + H2O (R03457, EC 4.2.1.19). Catalysed by imidazoleglycerol-phosphate dehydratase / histidinol-phosphatase: hisB (KO11_12685).
Step 7: 3-(Imidazol-4-yl)-2-oxopropyl phosphate <=> L-Histidinol phosphate. L-Histidinol phosphate + 2-Oxoglutarate <=> 3-(Imidazol-4-yl)-2-oxopropyl phosphate + L-Glutamate (R03243, EC 2.6.1.9). Catalysed by histidinol-phosphate aminotransferase: hisC (KO11_12690).
Step 8: L-Histidinol phosphate <=> L-Histidinol. L-Histidinol phosphate + H2O <=> L-Histidinol + Orthophosphate (R03013, EC 3.1.3.15). Catalysed by imidazoleglycerol-phosphate dehydratase / histidinol-phosphatase: hisB.
Step 9: L-Histidinol <=> L-Histidinal. L-Histidinol + NAD+ <=> L-Histidinal + NADH + H+ (R03012, EC 1.1.1.23). Catalysed by histidinol dehydrogenase: hisD (KO11_12695).
Step 10: L-Histidinal <=> L-Histidine. L-Histidinal + H2O + NAD+ <=> L-Histidine + NADH + H+ (R01163, EC 1.1.1.23). Catalysed by histidinol dehydrogenase: hisD.

## Reaction sequence 4
Step 1: GTP <=> 2,5-Diamino-6-(5-phospho-D-ribosylamino)pyrimidin-4(3H)-one. GTP + 4 H2O <=> Formate + 2,5-Diamino-6-(5-phospho-D-ribosylamino)pyrimidin-4(3H)-one + 2 Orthophosphate (R00425, EC 3.5.4.25). Catalysed by GTP cyclohydrolase II: ribA (KO11_16435).
Step 2: 2,5-Diamino-6-(5-phospho-D-ribosylamino)pyrimidin-4(3H)-one <=> 5-Amino-6-(5'-phosphoribosylamino)uracil. 2,5-Diamino-6-(5-phospho-D-ribosylamino)pyrimidin-4(3H)-one + H2O <=> 5-Amino-6-(5'-phosphoribosylamino)uracil + Ammonia (R03459, EC 3.5.4.26). Catalysed by diaminohydroxyphosphoribosylaminopyrimidine deaminase / 5-amino-6-(5-phosphoribosylamino)uracil reductase: ribD (KO11_21530).
Step 3: 5-Amino-6-(5'-phosphoribosylamino)uracil <=> 5-Amino-6-(5'-phospho-D-ribitylamino)uracil. 5-Amino-6-(5'-phospho-D-ribitylamino)uracil + NADP+ <=> 5-Amino-6-(5'-phosphoribosylamino)uracil + NADPH + H+ (R03458, EC 1.1.1.193). Catalysed by diaminohydroxyphosphoribosylaminopyrimidine deaminase / 5-amino-6-(5-phosphoribosylamino)uracil reductase: ribD.
Step 4: 5-Amino-6-(5'-phospho-D-ribitylamino)uracil <=> 5-Amino-6-(1-D-ribitylamino)uracil. 5-Amino-6-(5'-phospho-D-ribitylamino)uracil + H2O <=> 5-Amino-6-(1-D-ribitylamino)uracil + Orthophosphate (R07280, EC 3.1.3.104). Catalysed by FMN hydrolase / 5-amino-6-(5-phospho-D-ribitylamino)uracil phosphatase: KO11_19550; FMN hydrolase / 5-amino-6-(5-phospho-D-ribitylamino)uracil phosphatase: yigB (KO11_04060).
Step 5: New starting compound: D-Ribulose 5-phosphate <=> L-3,4-Dihydroxybutan-2-one 4-phosphate. D-Ribulose 5-phosphate <=> L-3,4-Dihydroxybutan-2-one 4-phosphate + Formate (R07281, EC 4.1.99.12). Catalysed by 3,4-dihydroxy 2-butanone 4-phosphate synthase: ribB (KO11_07500).
Step 6: 5-Amino-6-(1-D-ribitylamino)uracil + L-3,4-Dihydroxybutan-2-one 4-phosphate <=> 6,7-Dimethyl-8-(D-ribityl)lumazine. 5-Amino-6-(1-D-ribitylamino)uracil + L-3,4-Dihydroxybutan-2-one 4-phosphate <=> 6,7-Dimethyl-8-(D-ribityl)lumazine + 2 H2O + Orthophosphate (R04457, EC 2.5.1.78). Catalysed by 6,7-dimethyl-8-ribityllumazine synthase: ribE (KO11_21525).
Step 7: 6,7-Dimethyl-8-(D-ribityl)lumazine <=> Riboflavin. 2 6,7-Dimethyl-8-(D-ribityl)lumazine <=> Riboflavin + 5-Amino-6-(1-D-ribitylamino)uracil (R00066, EC 2.5.1.9). Catalysed by riboflavin synthase: ribC (KO11_14425).
Step 8: Riboflavin <=> FMN. ATP + Riboflavin <=> ADP + FMN (R00549, EC 2.7.1.26). Catalysed by riboflavin kinase / FMN adenylyltransferase: ribF (KO11_00125).
Step 9: FMN <=> FAD. ATP + FMN <=> Diphosphate + FAD (R00161, EC 2.7.7.2). Catalysed by riboflavin kinase / FMN adenylyltransferase: ribF.

## Reaction sequence 5
Step 1: Chorismate <=> Isochorismate (R01717, EC 5.4.4.2). Catalysed by isochorismate synthase: entC (KO11_20700); menaquinone-specific isochorismate synthase: menF (KO11_11355).
Step 2: Isochorismate <=> 2-Succinyl-5-enolpyruvyl-6-hydroxy-3-cyclohexene-1-carboxylate. Isochorismate + 2-Oxoglutarate <=> 2-Succinyl-5-enolpyruvyl-6-hydroxy-3-cyclohexene-1-carboxylate + CO2 (R08165, EC 2.2.1.9). Catalysed by 2-succinyl-5-enolpyruvyl-6-hydroxy-3-cyclohexene-1-carboxylate synthase: menD (KO11_11360).
Step 3: 2-Succinyl-5-enolpyruvyl-6-hydroxy-3-cyclohexene-1-carboxylate <=> (1R,6R)-6-Hydroxy-2-succinylcyclohexa-2,4-diene-1-carboxylate. 2-Succinyl-5-enolpyruvyl-6-hydroxy-3-cyclohexene-1-carboxylate <=> (1R,6R)-6-Hydroxy-2-succinylcyclohexa-2,4-diene-1-carboxylate + Pyruvate (R08166, EC 4.2.99.20). Catalysed by 2-succinyl-6-hydroxy-2,4-cyclohexadiene-1-carboxylate synthase: yfbB (KO11_11365).
Step 4: (1R,6R)-6-Hydroxy-2-succinylcyclohexa-2,4-diene-1-carboxylate <=> 2-Succinylbenzoate. 2-Succinylbenzoate + H2O <=> (1R,6R)-6-Hydroxy-2-succinylcyclohexa-2,4-diene-1-carboxylate (R04031, EC 4.2.1.113). Catalysed by o-succinylbenzoate synthase: menC (KO11_11375).
Step 5: 2-Succinylbenzoate <=> 2-Succinylbenzoyl-CoA. ATP + 2-Succinylbenzoate + CoA <=> AMP + Diphosphate + 2-Succinylbenzoyl-CoA (R04030, EC 6.2.1.26). Catalysed by o-succinylbenzoate---CoA ligase: menE (KO11_11380).
Step 6: 2-Succinylbenzoyl-CoA <=> 1,4-Dihydroxy-2-naphthoyl-CoA. 2-Succinylbenzoyl-CoA <=> 1,4-Dihydroxy-2-naphthoyl-CoA + H2O (R07263, EC 4.1.3.36). Catalysed by naphthoate synthase: menB (KO11_11370).
Step 7: 1,4-Dihydroxy-2-naphthoyl-CoA <=> 1,4-Dihydroxy-2-naphthoate. 1,4-Dihydroxy-2-naphthoyl-CoA + H2O <=> 1,4-Dihydroxy-2-naphthoate + CoA (R07262, EC 3.1.2.28). Catalysed by 1,4-dihydroxy-2-naphthoyl-CoA hydrolase: ydiI (KO11_14315).
Step 8: 1,4-Dihydroxy-2-naphthoate + all-trans-Polyprenyl diphosphate <=> Demethylmenaquinol. all-trans-Polyprenyl diphosphate + 1,4-Dihydroxy-2-naphthoate <=> Demethylmenaquinol + Diphosphate + CO2 (R10757, EC 2.5.1.74). Catalysed by 1,4-dihydroxy-2-naphthoate polyprenyltransferase: menA (KO11_02705).
Step 9: Demethylmenaquinol <=> Menaquinol. Demethylmenaquinol + S-Adenosyl-L-methionine <=> Menaquinol + S-Adenosyl-L-homocysteine (R09736, EC 2.1.1.163). Catalysed by demethylmenaquinone methyltransferase / 2-methoxy-6-polyprenyl-1,4-benzoquinol methylase: ubiE (KO11_04180).

## Reaction sequence 6
Step 1: Chorismate <=> 4-Hydroxybenzoate. 4-Hydroxybenzoate + Pyruvate <=> Chorismate (R01302, EC 4.1.3.40). Catalysed by chorismate lyase: ubiC (KO11_02165).
Step 2: 4-Hydroxybenzoate + all-trans-Polyprenyl diphosphate <=> 4-Hydroxy-3-polyprenylbenzoate. all-trans-Polyprenyl diphosphate + 4-Hydroxybenzoate <=> 4-Hydroxy-3-polyprenylbenzoate + Diphosphate (R05000, EC 2.5.1.39). Catalysed by 4-hydroxybenzoate polyprenyltransferase: ubiA (KO11_02160).
Step 3: 4-Hydroxy-3-polyprenylbenzoate <=> 2-Polyprenylphenol. 2-Polyprenylphenol + CO2 <=> 4-Hydroxy-3-polyprenylbenzoate (R04985, EC 4.1.1.98). Catalysed by 4-hydroxy-3-polyprenylbenzoate decarboxylase: ubiD (KO11_04225); flavin prenyltransferase: KO11_09280, ubiX (KO11_11140).
Step 4: 2-Polyprenylphenol <=> 2-Polyprenyl-6-hydroxyphenol. 2-Polyprenylphenol + NADPH + H+ + Oxygen <=> 2-Polyprenyl-6-hydroxyphenol + NADP+ + H2O (R08768, EC 1.14.13.240). Catalysed by 2-polyprenylphenol 6-hydroxylase: visC (KO11_08235).
Step 5: 2-Polyprenyl-6-hydroxyphenol <=> 2-Polyprenyl-6-methoxyphenol. 2-Polyprenyl-6-hydroxyphenol + S-Adenosyl-L-methionine <=> 2-Polyprenyl-6-methoxyphenol + S-Adenosyl-L-homocysteine (R08769, EC 2.1.1.222). Catalysed by 2-polyprenyl-6-hydroxyphenyl methylase / 3-demethylubiquinone-9 3-methyltransferase: ubiG (KO11_11505).
Step 6: 2-Polyprenyl-6-methoxyphenol <=> 2-Methoxy-6-all-trans-polyprenyl-1,4-benzoquinol. 2-Polyprenyl-6-methoxyphenol + Oxygen <=> 2-Methoxy-6-all-trans-polyprenyl-1,4-benzoquinol + H2O (R12658, EC 1.14.13.-). Catalysed by 2-octaprenyl-6-methoxyphenol hydroxylase: ubiH (KO11_08230).
Step 7: 2-Methoxy-6-all-trans-polyprenyl-1,4-benzoquinol <=> 5-Methoxy-2-methyl-3-(all-trans-polyprenyl)benzene-1,4-diol. S-Adenosyl-L-methionine + 2-Methoxy-6-all-trans-polyprenyl-1,4-benzoquinol <=> S-Adenosyl-L-homocysteine + 5-Methoxy-2-methyl-3-(all-trans-polyprenyl)benzene-1,4-diol (R09737, EC 2.1.1.201). Catalysed by demethylmenaquinone methyltransferase / 2-methoxy-6-polyprenyl-1,4-benzoquinol methylase: ubiE.
Step 8: 5-Methoxy-2-methyl-3-(all-trans-polyprenyl)benzene-1,4-diol <=> 3-Demethylubiquinol. 5-Methoxy-2-methyl-3-(all-trans-polyprenyl)benzene-1,4-diol + Reduced acceptor + Oxygen <=> 3-Demethylubiquinol + Acceptor + H2O (R12067, EC 1.14.99.60). Catalysed by 3-demethoxyubiquinol 3-hydroxylase: ubiF (KO11_20355).
Step 9: 3-Demethylubiquinol <=> Ubiquinol. S-Adenosyl-L-methionine + 3-Demethylubiquinol <=> S-Adenosyl-L-homocysteine + Ubiquinol (R12657, EC 2.1.1.64). Catalysed by 2-polyprenyl-6-hydroxyphenyl methylase / 3-demethylubiquinone-9 3-methyltransferase: ubiG.

## Reaction sequence 7
Step 1: D-Glyceraldehyde 3-phosphate + Pyruvate <=> 1-Deoxy-D-xylulose 5-phosphate. Pyruvate + D-Glyceraldehyde 3-phosphate <=> 1-Deoxy-D-xylulose 5-phosphate + CO2 (R05636, EC 2.2.1.7). Catalysed by 1-deoxy-D-xylulose-5-phosphate synthase: dxs (KO11_21500).
Step 2: 1-Deoxy-D-xylulose 5-phosphate <=> 2-C-Methyl-D-erythritol 4-phosphate. 2-C-Methyl-D-erythritol 4-phosphate + NADP+ <=> 1-Deoxy-D-xylulose 5-phosphate + NADPH + H+ (R05688, EC 1.1.1.267). Catalysed by 1-deoxy-D-xylulose-5-phosphate reductoisomerase: dxr (KO11_00835).
Step 3: 2-C-Methyl-D-erythritol 4-phosphate <=> 4-(Cytidine 5'-diphospho)-2-C-methyl-D-erythritol. 2-C-Methyl-D-erythritol 4-phosphate + CTP <=> 4-(Cytidine 5'-diphospho)-2-C-methyl-D-erythritol + Diphosphate (R05633, EC 2.7.7.60). Catalysed by 2-C-methyl-D-erythritol 4-phosphate cytidylyltransferase: ispD (KO11_09240).
Step 4: 4-(Cytidine 5'-diphospho)-2-C-methyl-D-erythritol <=> 2-Phospho-4-(cytidine 5'-diphospho)-2-C-methyl-D-erythritol. 4-(Cytidine 5'-diphospho)-2-C-methyl-D-erythritol + ATP <=> 2-Phospho-4-(cytidine 5'-diphospho)-2-C-methyl-D-erythritol + ADP (R05634, EC 2.7.1.148). Catalysed by 4-diphosphocytidyl-2-C-methyl-D-erythritol kinase: ipk (KO11_16780).
Step 5: 2-Phospho-4-(cytidine 5'-diphospho)-2-C-methyl-D-erythritol <=> 2-C-Methyl-D-erythritol 2,4-cyclodiphosphate. 2-Phospho-4-(cytidine 5'-diphospho)-2-C-methyl-D-erythritol <=> 2-C-Methyl-D-erythritol 2,4-cyclodiphosphate + CMP (R05637, EC 4.6.1.12). Catalysed by 2-C-methyl-D-erythritol 2,4-cyclodiphosphate synthase: ispF (KO11_09245).
Step 6: 2-C-Methyl-D-erythritol 2,4-cyclodiphosphate <=> 1-Hydroxy-2-methyl-2-butenyl 4-diphosphate. 2-C-Methyl-D-erythritol 2,4-cyclodiphosphate + 2 Reduced ferredoxin <=> 1-Hydroxy-2-methyl-2-butenyl 4-diphosphate + H2O + 2 Oxidized ferredoxin (R08689, EC 1.17.7.1). Catalysed by (E)-4-hydroxy-3-methylbut-2-enyl-diphosphate synthase: ispG (KO11_10245). Alternatively: 1-Hydroxy-2-methyl-2-butenyl 4-diphosphate + H2O + Oxidized flavodoxin <=> 2-C-Methyl-D-erythritol 2,4-cyclodiphosphate + Reduced flavodoxin (R10859, EC 1.17.7.3). Catalysed by (E)-4-hydroxy-3-methylbut-2-enyl-diphosphate synthase: ispG.
Step 7: 1-Hydroxy-2-methyl-2-butenyl 4-diphosphate <=> Isopentenyl diphosphate. 1-Hydroxy-2-methyl-2-butenyl 4-diphosphate + 2 Reduced ferredoxin + 2 H+ <=> Isopentenyl diphosphate + 2 Oxidized ferredoxin + H2O (R05884, EC 1.17.7.4). Catalysed by 4-hydroxy-3-methylbut-2-en-1-yl diphosphate reductase: ispH (KO11_00145).
Step 8: Isopentenyl diphosphate <=> Dimethylallyl diphosphate (R01123, EC 5.3.3.2). Catalysed by isopentenyl-diphosphate Delta-isomerase: idi (KO11_08320).

## Reaction sequence 8
Step 1: L-Glutamyl-tRNA(Glu) <=> (S)-4-Amino-5-oxopentanoate. Reaction R04109 (hemA), as in step 2 of reaction sequence 1.
Step 2: (S)-4-Amino-5-oxopentanoate <=> 5-Aminolevulinate. Reaction R02272 (hemL), as in step 3 of reaction sequence 1.
Step 3: 5-Aminolevulinate <=> Porphobilinogen. Reaction R00036 (hemB), as in step 4 of reaction sequence 1.
Step 4: Porphobilinogen <=> Hydroxymethylbilane. Reaction R00084 (hemC), as in step 5 of reaction sequence 1.
Step 5: Hydroxymethylbilane <=> Uroporphyrinogen III. Reaction R03165 (hemD), as in step 6 of reaction sequence 1.
Step 6: Uroporphyrinogen III <=> Precorrin 2. 2 S-Adenosyl-L-methionine + Uroporphyrinogen III <=> 2 S-Adenosyl-L-homocysteine + Precorrin 2 (R03194, EC 2.1.1.107). Catalysed by uroporphyrin-III C-methyltransferase / precorrin-2 dehydrogenase / sirohydrochlorin ferrochelatase: cysG (KO11_05955); uroporphyrin-III C-methyltransferase: hemX (KO11_04010).
Step 7: Precorrin 2 <=> Sirohydrochlorin. Precorrin 2 + NAD+ <=> Sirohydrochlorin + NADH + H+ (R03947, EC 1.3.1.76). Catalysed by uroporphyrin-III C-methyltransferase / precorrin-2 dehydrogenase / sirohydrochlorin ferrochelatase: cysG.
Step 8: Sirohydrochlorin <=> Siroheme. Siroheme + 2 H+ <=> Fe2+ + Sirohydrochlorin (R02864, EC 4.99.1.4). Catalysed by uroporphyrin-III C-methyltransferase / precorrin-2 dehydrogenase / sirohydrochlorin ferrochelatase: cysG.

## Reaction sequence 9
Step 1: Chorismate <=> 4-Hydroxybenzoate. Reaction R01302 (ubiC), as in step 1 of reaction sequence 6.
Step 2: 4-Hydroxybenzoate + all-trans-Polyprenyl diphosphate <=> 4-Hydroxy-3-polyprenylbenzoate. Reaction R05000 (ubiA), as in step 2 of reaction sequence 6.
Step 3: 4-Hydroxy-3-polyprenylbenzoate <=> 2-Polyprenylphenol. Reaction R04985 (ubiD, KO11_09280, ubiX), as in step 3 of reaction sequence 6.
Step 4: 2-Polyprenylphenol <=> 2-Polyprenyl-6-hydroxyphenol. 2-Polyprenylphenol + Prephenate + Acceptor <=> 2-Polyprenyl-6-hydroxyphenol + Phenylpyruvate + CO2 + Reduced acceptor (R13439, EC 1.97.1.15). Catalysed by 2-(all-trans-polyprenyl)phenol 6-hydroxylase (prephenate) UbiU: yhbU (KO11_06875); 2-(all-trans-polyprenyl)phenol 6-hydroxylase (prephenate) UbiV: yhbV (KO11_06870).
Step 5: 2-Polyprenyl-6-hydroxyphenol <=> 2-Polyprenyl-6-methoxyphenol. Reaction R08769 (ubiG), as in step 5 of reaction sequence 6.
Step 6: 2-Polyprenyl-6-methoxyphenol <=> 2-Methoxy-6-all-trans-polyprenyl-1,4-benzoquinol. 2-Polyprenyl-6-methoxyphenol + Prephenate + Acceptor <=> 2-Methoxy-6-all-trans-polyprenyl-1,4-benzoquinol + Phenylpyruvate + CO2 + Reduced acceptor (R13440, EC 1.97.1.15). Catalysed by 2-(all-trans-polyprenyl)phenol 6-hydroxylase (prephenate) UbiU: yhbU; 2-(all-trans-polyprenyl)phenol 6-hydroxylase (prephenate) UbiV: yhbV.
Step 7: 2-Methoxy-6-all-trans-polyprenyl-1,4-benzoquinol <=> 5-Methoxy-2-methyl-3-(all-trans-polyprenyl)benzene-1,4-diol. Reaction R09737 (ubiE), as in step 7 of reaction sequence 6.
Step 8: 5-Methoxy-2-methyl-3-(all-trans-polyprenyl)benzene-1,4-diol <=> 3-Demethylubiquinol. 5-Methoxy-2-methyl-3-(all-trans-polyprenyl)benzene-1,4-diol + Prephenate + Acceptor <=> 3-Demethylubiquinol + Phenylpyruvate + CO2 + Reduced acceptor (R13441, EC 1.97.1.15). Catalysed by 2-(all-trans-polyprenyl)phenol 6-hydroxylase (prephenate) UbiU: yhbU; 2-(all-trans-polyprenyl)phenol 6-hydroxylase (prephenate) UbiV: yhbV.
Step 9: 3-Demethylubiquinol <=> Ubiquinol. Reaction R12657 (ubiG), as in step 9 of reaction sequence 6.

## Reaction sequence 10
Step 1: Phosphoenolpyruvate + D-Erythrose 4-phosphate <=> 2-Dehydro-3-deoxy-D-arabino-heptonate 7-phosphate. Phosphoenolpyruvate + D-Erythrose 4-phosphate + H2O <=> 2-Dehydro-3-deoxy-D-arabino-heptonate 7-phosphate + Orthophosphate (R01826, EC 2.5.1.54). Catalysed by 3-deoxy-7-phosphoheptulonate synthase: aroF (KO11_09840), aroH (KO11_14225), aroG (KO11_20010).
Step 2: 2-Dehydro-3-deoxy-D-arabino-heptonate 7-phosphate <=> 3-Dehydroquinate. 2-Dehydro-3-deoxy-D-arabino-heptonate 7-phosphate <=> 3-Dehydroquinate + Orthophosphate (R03083, EC 4.2.3.4). Catalysed by 3-dehydroquinate synthase: aroB (KO11_05855).
Step 3: 3-Dehydroquinate <=> 3-Dehydroshikimate. 3-Dehydroquinate <=> 3-Dehydroshikimate + H2O (R03084, EC 4.2.1.10). Catalysed by 3-dehydroquinate dehydratase I: aroD (KO11_14280).
Step 4: 3-Dehydroshikimate <=> Shikimate. Shikimate + NADP+ <=> 3-Dehydroshikimate + NADPH + H+ (R02413, EC 1.1.1.25, 1.1.1.282). Catalysed by shikimate dehydrogenase: aroE (KO11_06325); quinate/shikimate dehydrogenase: ydiB (KO11_14285).
Step 5: Shikimate <=> Shikimate 3-phosphate. ATP + Shikimate <=> ADP + Shikimate 3-phosphate (R02412, EC 2.7.1.71). Catalysed by shikimate kinase: aroK (KO11_05850), aroL (KO11_21660).
Step 6: Shikimate 3-phosphate <=> 5-O-(1-Carboxyvinyl)-3-phosphoshikimate. Phosphoenolpyruvate + Shikimate 3-phosphate <=> Orthophosphate + 5-O-(1-Carboxyvinyl)-3-phosphoshikimate (R03460, EC 2.5.1.19). Catalysed by 3-phosphoshikimate 1-carboxyvinyltransferase: aroA (KO11_18190).
Step 7: 5-O-(1-Carboxyvinyl)-3-phosphoshikimate <=> Chorismate. 5-O-(1-Carboxyvinyl)-3-phosphoshikimate <=> Chorismate + Orthophosphate (R01714, EC 4.2.3.5). Catalysed by chorismate synthase: aroC (KO11_11050).

## Reaction sequence 11
Step 1: Chorismate <=> Anthranilate. Chorismate + Ammonia <=> Anthranilate + Pyruvate + H2O (R00985, EC 4.1.3.27). Catalysed by anthranilate synthase component I: trpE (KO11_16505); anthranilate synthase/phosphoribosyltransferase: trpD (KO11_16510). Alternatively: Chorismate + L-Glutamine <=> Anthranilate + Pyruvate + L-Glutamate (R00986, EC 4.1.3.27). Catalysed by anthranilate synthase component I: trpE; anthranilate synthase/phosphoribosyltransferase: trpD.
Step 2: Anthranilate <=> N-(5-Phospho-D-ribosyl)anthranilate. N-(5-Phospho-D-ribosyl)anthranilate + Diphosphate <=> Anthranilate + 5-Phospho-alpha-D-ribose 1-diphosphate (R01073, EC 2.4.2.18). Catalysed by anthranilate synthase/phosphoribosyltransferase: trpD.
Step 3: N-(5-Phospho-D-ribosyl)anthranilate <=> 1-(2-Carboxyphenylamino)-1-deoxy-D-ribulose 5-phosphate (R03509, EC 5.3.1.24). Catalysed by indole-3-glycerol phosphate synthase / phosphoribosylanthranilate isomerase: trpC (KO11_16515).
Step 4: 1-(2-Carboxyphenylamino)-1-deoxy-D-ribulose 5-phosphate <=> Indoleglycerol phosphate. 1-(2-Carboxyphenylamino)-1-deoxy-D-ribulose 5-phosphate <=> Indoleglycerol phosphate + CO2 + H2O (R03508, EC 4.1.1.48). Catalysed by indole-3-glycerol phosphate synthase / phosphoribosylanthranilate isomerase: trpC.
Step 5: Indoleglycerol phosphate <=> L-Tryptophan. L-Serine + Indoleglycerol phosphate <=> L-Tryptophan + D-Glyceraldehyde 3-phosphate + H2O (R02722, EC 4.2.1.20). Catalysed by tryptophan synthase alpha chain: trpA (KO11_16525); tryptophan synthase beta chain: trpB (KO11_16520).

## Reaction sequence 12
Step 1: Acetyl-CoA + Oxaloacetate <=> Citrate. Citrate + CoA <=> Acetyl-CoA + H2O + Oxaloacetate (R00351, EC 2.3.3.1, 2.3.3.5). Catalysed by citrate synthase: gltA (KO11_20150); 2-methylcitrate synthase: prpC (KO11_21915).
Step 2: Citrate <=> cis-Aconitate. Citrate <=> cis-Aconitate + H2O (R01325, EC 4.2.1.3). Catalysed by aconitate hydratase: acnA (KO11_16440), ybhJ (KO11_19925); aconitate hydratase 2 / 2-methylisocitrate dehydratase: acnB (KO11_00565).
Step 3: cis-Aconitate <=> Isocitrate. Isocitrate <=> cis-Aconitate + H2O (R01900, EC 4.2.1.3). Catalysed by aconitate hydratase: acnA, ybhJ; aconitate hydratase 2 / 2-methylisocitrate dehydratase: acnB.
Step 4: Isocitrate <=> Glyoxylate. Isocitrate <=> Succinate + Glyoxylate (R00479, EC 4.1.3.1). Catalysed by isocitrate/methylisocitrate lyase: aceA (KO11_02320).
Step 5: Acetyl-CoA + Glyoxylate <=> (S)-Malate. (S)-Malate + CoA <=> Acetyl-CoA + H2O + Glyoxylate (R00472, EC 2.3.3.9). Catalysed by malate synthase: aceB (KO11_02325), glcB (KO11_07835).
Step 6: (S)-Malate <=> Oxaloacetate. (S)-Malate + NAD+ <=> Oxaloacetate + NADH + H+ (R00342, EC 1.1.1.37). Catalysed by malate dehydrogenase: mdh (KO11_06520).

## Reaction sequence 13
Step 1: L-Aspartate <=> 4-Phospho-L-aspartate. ATP + L-Aspartate <=> ADP + 4-Phospho-L-aspartate (R00480, EC 2.7.2.4). Catalysed by aspartate kinase: lysC (KO11_02255); bifunctional aspartokinase / homoserine dehydrogenase 1: thrA (KO11_00010); bifunctional aspartokinase / homoserine dehydrogenase 2: metL (KO11_02630).
Step 2: 4-Phospho-L-aspartate <=> L-Aspartate 4-semialdehyde. L-Aspartate 4-semialdehyde + Orthophosphate + NADP+ <=> 4-Phospho-L-aspartate + NADPH + H+ (R02291, EC 1.2.1.11). Catalysed by aspartate-semialdehyde dehydrogenase: asd (KO11_05600).
Step 3: L-Aspartate 4-semialdehyde <=> L-Homoserine. L-Homoserine + NAD+ <=> L-Aspartate 4-semialdehyde + NADH + H+ (R01773, EC 1.1.1.3). Catalysed by bifunctional aspartokinase / homoserine dehydrogenase 1: thrA; bifunctional aspartokinase / homoserine dehydrogenase 2: metL. Alternatively: L-Homoserine + NADP+ <=> L-Aspartate 4-semialdehyde + NADPH + H+ (R01775, EC 1.1.1.3). Catalysed by bifunctional aspartokinase / homoserine dehydrogenase 1: thrA; bifunctional aspartokinase / homoserine dehydrogenase 2: metL.
Step 4: L-Homoserine <=> O-Phospho-L-homoserine. ATP + L-Homoserine <=> ADP + O-Phospho-L-homoserine (R01771, EC 2.7.1.39). Catalysed by homoserine kinase: thrB (KO11_00015).
Step 5: O-Phospho-L-homoserine <=> L-Threonine. O-Phospho-L-homoserine + H2O <=> L-Threonine + Orthophosphate (R01466, EC 4.2.3.1). Catalysed by threonine synthase: thrC (KO11_00020).

## Reaction sequence 14
Step 1: L-Valine <=> 3-Methyl-2-oxobutanoic acid. Reaction R01214 (ilvE), as in step 5 of reaction sequence 2.
Step 2: 3-Methyl-2-oxobutanoic acid <=> 2-Dehydropantoate. 5,10-Methylenetetrahydrofolate + 3-Methyl-2-oxobutanoic acid + H2O <=> Tetrahydrofolate + 2-Dehydropantoate (R01226, EC 2.1.2.11). Catalysed by 3-methyl-2-oxobutanoate hydroxymethyltransferase: panB (KO11_00645).
Step 3: 2-Dehydropantoate <=> (R)-Pantoate. (R)-Pantoate + NADP+ <=> 2-Dehydropantoate + NADPH + H+ (R02472, EC 1.1.1.169). Catalysed by 2-dehydropantoate 2-reductase: panE (KO11_21475).
Step 4: New starting compound: L-Aspartate <=> beta-Alanine. L-Aspartate <=> beta-Alanine + CO2 (R00489, EC 4.1.1.11, 4.1.1.15). Catalysed by aspartate 1-decarboxylase: panD (KO11_00630); glutamate decarboxylase: gadA (KO11_05180).

The pathway described above: Biosynthesis of secondary metabolites - Escherichia coli KO11FL
KEGG pathway ekf01110
Class: Pathway map
